1034346.9 (emmamglass/ProbioticsAndWomensHealth): Chloroalkane and chloroalkene degradation
Organism: Dielma fastidiosa
4 reactions and 7 genes.
The model file names no subsystems; reactions are grouped by the subsystem or pathway that their identifiers have in BiGG, VMH, KEGG or MetaCyc, so a group may be only a fragment of its pathway.
The model names genes by KEGG entries, such as ttm:Tthe_0864. These are probably homologs, not this organism's own genes.

reaction | equation | compartment | EC | gene rule | PMID
rxn14089_c: cis-3-Chloro-2-propene-1-ol:NAD+ oxidoreductase | cis-3-Chloro-2-propene-1-ol + NAD <-> cis-3-Chloroallyl aldehyde + NADH + H+ | cytosol | 1.1.1.1 | ttm:Tthe_0864 or asac:ATHSA_1473 or dho:Dia5BBH33_05430 or aan:D7S_00535 | -
rxn06890_c: rxn06890 | H2O + cis-3-Chloroallyl aldehyde -> cis-3-Chloroacrylic acid + 3 H+ | cytosol | 1.2.1.3 | css:Cst_c21730 | -
rxn06926_c: Reduced Ferredoxin:Acetylene Oxidoreductase (Atp-Hydrolysing) | Ethyne + H2O + ATP + H+ + Reducedferredoxin <-> Ethylene + ADP + Phosphate + Oxidizedferredoxin | cytosol | 1.18.6.1 | gpi:GPICK_01070 or gur:Gura_1175 | -
rxn03598_c: Chloroacetaldehyde:NAD+ oxidoreductase | 2-Chloroethanal + H2O + NAD <-> Chloroacetic acid + NADH + 2 H+ | cytosol | 1.2.1.-, 1.2.1.3 | css:Cst_c21730 | -

Genes: ttm:Tthe_0864, asac:ATHSA_1473, dho:Dia5BBH33_05430, aan:D7S_00535, gpi:GPICK_01070, gur:Gura_1175, css:Cst_c21730